Histidine metabolism in Stenotrophomonas maltophilia (strain R551-3)
Subsystem of Path2Models BMID000000141139, a genome-scale metabolic model of Stenotrophomonas maltophilia (strain R551-3). It holds 20 reactions and 31 genes.
The model assigns no subsystems; reactions are grouped by the KEGG pathway of their KEGG reaction, so a group may be only a fragment of its pathway. Arrows are two-way because the pipeline did not curate directions.

1. 4-imidazolone-5-propanoate amidohydrolase (MNXR55662_i), EC 3.5.2.7
   H(+) + H2O + 4-Imidazolone-5-propanoate <-> H(+) + N-formimidoyl-L-glutamate(1-)  (intracellular)
   Genes: Smal_2549 or MetaCyc_GH1H_2610_MONOMER

2. N-Formimino-L-glutamate formiminohydrolase (MNXR33152_i), EC 3.5.3.8
   H2O + N-formimidoyl-L-glutamate(1-) <-> formamide + L-glutamate  (intracellular)
   Genes: Smal_2551 or MetaCyc_GH1H_239_MONOMER

3. 5-Amino-2-oxopentanoate:2-oxoglutarate aminotransferase (MNXR31722_i), EC 2.6.1.9
   3-(imidazol-4-yl)-2-oxopropyl phosphate(2-) + L-glutamate <-> L-histidinol phosphate(1-) + 2-oxoglutarate  (intracellular)
   Genes: Smal_1758 or Smal_2584 or MetaCyc_GH1H_1811_MONOMER

4. R00270 (MNXR14553_i)
   H(+) + H2O + 4-oxoglutaramate <-> H(+) + NH4(+) + 2-oxoglutarate  (intracellular)

5. L-histidine ammonia-lyase (urocanate-forming) (MNXR2963_i), EC 4.3.1.3
   NH4(+) + trans-urocanate <-> L-histidine zwitterion  (intracellular)
   Genes: Smal_2550 or Smal_3917 or MetaCyc_GH1H_2611_MONOMER or MetaCyc_GH1H_3997_MONOMER

6. L-histidinal:NAD+ oxidoreductase (MNXR59227_i), EC 1.1.1.23
   H2O + L-histidinal + NAD(+) <-> 2 H(+) + NADH(2-) + L-histidine zwitterion  (intracellular)
   Genes: Smal_1757 or MetaCyc_GH1H_1810_MONOMER

7. Imidazole acetaldehyde:NAD+ oxidoreductase (MNXR3098_i), EC 1.2.1.3
   2 H(+) + NADH(2-) + imidazole-4-acetate <-> imidazole-4-acetaldehyde + H2O + NAD(+)  (intracellular)
   Genes: Smal_1728

8. L-Histidinol:NAD+ oxidoreductase (MNXR58251_i), EC 1.1.1.23
   H(+) + NADH(2-) + L-histidinal <-> L-histidinol(1+) + NAD(+)  (intracellular)
   Genes: Smal_1757 or MetaCyc_GH1H_1810_MONOMER

9. L-Histidinol-phosphate phosphohydrolase (MNXR2969_i), EC 3.1.3.15
   L-histidinol(1+) + phosphate <-> L-histidinol phosphate(1-) + H2O  (intracellular)
   Genes: Smal_1759 or MetaCyc_GH1H_1812_MONOMER

10. N-Formimino-L-glutamate iminohydrolase (MNXR2274_i), EC 3.5.3.13
   H2O + N-formimidoyl-L-glutamate(1-) <-> N-formyl-L-glutamate(2-) + NH4(+)  (intracellular)
   Genes: MetaCyc_GH1H_2609_MONOMER

11. N-Formyl-L-glutamate amidohydrolase (MNXR31971_i), EC 3.5.1.68
   formate + L-glutamate <-> N-formyl-L-glutamate(2-) + H2O  (intracellular)
   Genes: MetaCyc_GH1H_708_MONOMER or MetaCyc_GH1H_2612_MONOMER

12. R04558 (MNXR31741_i), EC 2.4.2.-, 4.1.3.-
   H(+) + D-erythro-1-(imidazol-4-yl)glycerol 3-phosphate(2-) + 5-amino-1-(5-phospho-D-ribosyl)imidazole-4-carboxamide(2-) + L-glutamate <-> 5-[(5-phospho-1-deoxy-D-ribulos-1-ylimino)methylamino]-1-(5-phospho-D-ribosyl)imidazole-4-carboxamide + L-glutamine zwitterion  (intracellular)
   Genes: Smal_1762 or Smal_1760 or MetaCyc_GH1H_1813_MONOMER or MetaCyc_GH1H_1815_MONOMER

13. N-(5'-Phospho-D-ribosylformimino)-5-amino-1- (5''-phospho-D-ribosyl)-4-imidazolecarboxamide ketol-isomerase (MNXR4439_i), EC 5.3.1.16
   1-(5-phospho-D-ribosyl)-5-[(5-phospho-D-ribosylamino)methylideneamino]imidazole-4-carboxamide(4-) <-> 5-[(5-phospho-1-deoxy-D-ribulos-1-ylimino)methylamino]-1-(5-phospho-D-ribosyl)imidazole-4-carboxamide  (intracellular)
   Genes: Smal_1761 or MetaCyc_GH1H_1814_MONOMER

14. 5-Formiminotetrahydrofolate:L-glutamate N-formiminotransferase (MNXR32839_i), EC 2.1.2.5, 4.3.1.4
   L-glutamate + 5-formimidoyltetrahydrofolate(2-) <-> N-formimidoyl-L-glutamate(1-) + (6S)-5,6,7,8-tetrahydrofolate  (intracellular)
   Genes: Smal_2551

15. 4,5-Dihydro-4-oxo-5-imidazolepropanoate hydro-lyase (MNXR56038_i), EC 4.2.1.49
   H(+) + 4-Imidazolone-5-propanoate <-> H(+) + H2O + trans-urocanate  (intracellular)
   Genes: Smal_2552 or MetaCyc_GH1H_2613_MONOMER

16. 1-(5-phospho-D-ribosyl)-ATP:diphosphate phospho-alpha-D-ribosyl-transferase (MNXR55088_i), EC 2.4.2.17
   ATP + 5-phosphoribosyl diphosphate <-> diphosphate(3-) + 1-(5-phospho-D-ribosyl)-ATP  (intracellular)
   Genes: Smal_1756 or MetaCyc_GH1H_1809_MONOMER

17. Phosphoribosyl-ATP pyrophosphohydrolase (MNXR4426_i), EC 3.6.1.31
   H(+) + diphosphate(3-) + 1-(5-phosphoribosyl)-5'-AMP <-> 1-(5-phospho-D-ribosyl)-ATP + H2O  (intracellular)
   Genes: Smal_1763 or MetaCyc_GH1H_1816_MONOMER

18. D-erythro-1-(Imidazol-4-yl)glycerol 3-phosphate hydro-lyase (MNXR3090_i), EC 4.2.1.19
   3-(imidazol-4-yl)-2-oxopropyl phosphate(2-) + H2O <-> D-erythro-1-(imidazol-4-yl)glycerol 3-phosphate(2-)  (intracellular)
   Genes: Smal_1759 or MetaCyc_GH1H_1812_MONOMER

19. 1-(5-phospho-D-ribosyl)-AMP 1,6-hydrolase (MNXR4424_i), EC 3.5.4.19
   1-(5-phospho-D-ribosyl)-5-[(5-phospho-D-ribosylamino)methylideneamino]imidazole-4-carboxamide(4-) <-> 1-(5-phosphoribosyl)-5'-AMP + H2O  (intracellular)
   Genes: Smal_1763 or MetaCyc_GH1H_1816_MONOMER

20. R04282 (MNXR59621_i)
   H(+) + H2O + 4-Imidazolone-5-propanoate <-> H(+) + formyl-isoglutamine  (intracellular)